Escherichia coli str. K-12 substr. MG1655 merged with RP_model_1_1 (brsynth/rptools): seed:Arginine and Ornithine Degradation/Arginine to Putrescine
Organism: Escherichia coli K-12
10 reactions and 11 genes.
The model file names no subsystems; reactions are grouped by the subsystem or pathway that their identifiers have in BiGG, VMH, KEGG or MetaCyc, so a group may be only a fragment of its pathway.

1. R1D836B93, EC 3.5.3.23
   2 H(+) + N(2)-(3-carboxylatopropionyl)-L-arginine(1-) + 2 H2O => N(2)-succinyl-L-ornithinate(1-) + CO2 + 2 NH4(+)  (cytoplasm)
   Genes: ASTB_ECOLI
   Rhea 19533, 19534; KEGG R04189; MetaNetX MNXR104239

2. RB84E9B93, EC 2.6.1.81
   N(2)-succinyl-L-ornithinate(1-) + 2-oxoglutarate => N-succinyl-L-glutamic 5-semialdehyde(2-) + L-glutamate  (cytoplasm)
   Genes: ASTC_ECOLI
   Rhea 16953, 16954; KEGG R04217; MetaNetX MNXR104477

3. REA71AEC6, EC 1.2.1.71
   N-succinyl-L-glutamic 5-semialdehyde(2-) + H2O + NAD(+) => 2 H(+) + NADH + N-(3-carboxylatopropanoyl)-L-glutamate(3-)  (cytoplasm)
   Genes: ASTD_ECOLI
   Rhea 10812, 10813; KEGG R05049; MetaNetX MNXR104368

4. R6DF305B9, EC 3.5.1.96
   N-(3-carboxylatopropanoyl)-L-glutamate(3-) + H2O => succinate + L-glutamate  (cytoplasm)
   Genes: ASTE_ECOLI
   Rhea 15169, 15170; KEGG R00411; MetaNetX MNXR104362

5. R65B6F499, EC 1.5.1.12
   1-pyrroline-5-carboxylate + 2 H2O + NAD(+) => H(+) + NADH + L-glutamate  (cytoplasm)
   Genes: PUTA_ECOLI
   MetaNetX MNXR102301

6. R99B31807, EC 4.1.1.19
   H(+) + L-arginine => CO2 + agmatine  (cytoplasm)
   Genes: ADIA_ECOLI
   Rhea 17641, 17642; KEGG R00566; MetaNetX MNXR95940

7. R4938DB0B, EC 3.5.3.11
   H2O + agmatine => urea + putrescine  (cytoplasm)
   Genes: SPEB_ECOLI
   Rhea 13929, 13930; KEGG R01157; MetaNetX MNXR95554

8. RCAF4B249, EC 2.6.1.29, 2.6.1.82
   putrescine + 2-oxoglutarate => 4-aminobutanal + L-glutamate  (cytoplasm)
   Genes: PAT_ECOLI
   Rhea 23816, 23817; KEGG R01155; MetaNetX MNXR103337

9. RA760988D, EC 4.1.1.17
   H(+) + L-ornithine => putrescine + CO2  (cytoplasm)
   Genes: DCOR_ECOLI or DCOS_ECOLI
   Rhea 22964, 22965; KEGG R00670; MetaNetX MNXR102209

10. RBD7AEB7B, EC 4.1.1.19
   H(+) + L-arginine => CO2 + agmatine  (periplasmic space)
   Genes: SPEA_ECOLI
   Rhea 17641, 17642; KEGG R00566; MetaNetX MNXR95940

Genes: ASTB_ECOLI, SPEB_ECOLI, PUTA_ECOLI, ASTE_ECOLI, ADIA_ECOLI, DCOR_ECOLI, DCOS_ECOLI, ASTC_ECOLI, SPEA_ECOLI, PAT_ECOLI, ASTD_ECOLI